One subsystem of R_gnavus (DriesClose/Validation-PaRMMoSaHN), a genome-scale metabolic model of an organism or community that the file does not name: 7 reactions and 24 genes.

1. ATP phosphohydrolase (protein-secreting), EC 7.1.2.2, 3.6.3.14
   H2O + ATP -> Phosphate + H+ + ADP  (cytosol)
   Genes: ((BPNJPA_13675 or BPNJPA_14265 or BPNJPA_14785) and BPNJPA_14775) or BPNJPA_01335 or BPNJPA_03120 or BPNJPA_03180 or BPNJPA_03185 or BPNJPA_04780 or BPNJPA_08015 or BPNJPA_08020 or BPNJPA_08890 or BPNJPA_08895 or BPNJPA_09160 or BPNJPA_10130 or BPNJPA_11895 or BPNJPA_11900 or BPNJPA_12110 or BPNJPA_13490 or BPNJPA_13495 or BPNJPA_14625 or BPNJPA_14630 or BPNJPA_15245

2. UTP phosphohydrolase, EC 3.6.1.15
   H2O + UTP -> Phosphate + H+ + UDP  (cytosol)

3. GTP phosphohydrolase (vesicle-releasing), EC 3.6.1.15
   H2O + GTP -> Phosphate + H+ + GDP  (cytosol)

4. UTP:ammonia ligase(ADP-forming), EC 6.3.4.2
   NH3 + ATP + UTP -> Phosphate + 2 H+ + ADP + CTP  (cytosol)
   Genes: BPNJPA_04815

5. CTP phosphohydrolase, EC 3.6.1.15
   H2O + CTP -> Phosphate + H+ + CDP  (cytosol)

6. UTP:L-glutamine amido-ligase (ADP-forming), EC 6.3.4.2
   H2O + ATP + L-Glutamine + UTP -> Phosphate + 2 H+ + ADP + L-Glutamate + CTP  (cytosol)
   Genes: BPNJPA_04815

7. ITP phosphohydrolase, EC 3.6.1.15
   H2O + ITP -> Phosphate + H+ + IDP  (cytosol)

Genes: BPNJPA_13675, BPNJPA_14265, BPNJPA_14785, BPNJPA_14775, BPNJPA_01335, BPNJPA_03120, BPNJPA_03180, BPNJPA_03185, BPNJPA_04780, BPNJPA_08015, BPNJPA_08020, BPNJPA_08890, BPNJPA_08895, BPNJPA_09160, BPNJPA_10130, BPNJPA_11895, BPNJPA_11900, BPNJPA_12110, BPNJPA_13490, BPNJPA_13495, BPNJPA_14625, BPNJPA_14630, BPNJPA_15245, BPNJPA_04815

Subsystem: UTP and CTP dephosphorylation II